Cardiolipin Biosynthesis CL(16:1(9Z)/18:2(9Z,12Z)/18:1(9Z)/18:1(9Z)) (SMP0093215, PW094236)

Organism: Rattus norvegicus
Category: Metabolite Pathway / Metabolic

Description
Cardiolipin (CL) is an important component of the inner mitochondrial membrane where it constitutes about 20% of the total lipid composition. It is essential for the optimal function of numerous enzymes that are involved in mitochondrial energy metabolism (Wikipedia). Cardiolipin biosynthesis occurs mainly in the mitochondria, but there also exists an alternative synthesis route for CDP-diacylglycerol that takes place in the endoplasmic reticulum. This second route may supplement this pathway. All membrane-localized enzymes are coloured dark green in the image. First, dihydroxyacetone phosphate (or glycerone phosphate) from glycolysis is used by the cytosolic enzyme glycerol-3-phosphate dehydrogenase [NAD(+)] to synthesize sn-glycerol 3-phosphate. Second, the mitochondrial outer membrane enzyme glycerol-3-phosphate acyltransferase esterifies an acyl-group to the sn-1 position of sn-glycerol 3-phosphate to form 1-acyl-sn-glycerol 3-phosphate (lysophosphatidic acid or LPA). Third, the enzyme 1-acyl-sn-glycerol-3-phosphate acyltransferase converts LPA into phosphatidic acid (PA or 1,2-diacyl-sn-glycerol 3-phosphate) by esterifying an acyl-group to the sn-2 position of the glycerol backbone. PA is then transferred to the inner mitochondrial membrane to continue cardiolipin synthesis. Fourth, magnesium-dependent phosphatidate cytidylyltransferase catalyzes the conversion of PA into CDP-diacylglycerol. Fifth, CDP-diacylglycerol--glycerol-3-phosphate 3-phosphatidyltransferase synthesizes phosphatidylglycerophosphate (PGP). Sixth, phosphatidylglycerophosphatase and protein-tyrosine phosphatase dephosphorylates PGP to form phosphatidylglycerol (PG). Last, cardiolipin synthase catalyzes the synthesis of cardiolipin by transferring a phosphatidyl group from a second CDP-diacylglycerol to PG. It requires a divalent metal cation cofactor.

Proteins
Phosphatidate cytidylyltransferase (Cds2, G3V8W2); Phosphatidylglycerophosphatase and protein-tyrosine phosphatase 1 (Ptpmt1, G3V7B6); CDP-diacylglycerol--glycerol-3-phosphate 3-phosphatidyltransferase (Pgs1, D4A5W8); Cardiolipin synthase (CMP-forming) (Crls1, Q5U2V5); Glycerol-3-phosphate dehydrogenase [NAD(+)] (Gpd1l, D3ZAP9); Glycerol-3-phosphate acyltransferase 2, mitochondrial (Gpat2, D3ZI76); 1-acylglycerol-3-phosphate O-acyltransferase 1

Metabolites
CDP-DG(16:1(9Z)/18:2(9Z,12Z)); CDP-DG(18:1(9Z)/18:1(9Z)); CL(16:1(9Z)/18:2(9Z,12Z)/18:1(9Z)/18:1(9Z)); Coenzyme A; Cytidine monophosphate; Cytidine triphosphate; Dihydroxyacetone phosphate; Glycerol 3-phosphate; Hydrogen Ion; LPA(16:1(9Z)/0:0); Linoleoyl-CoA; NAD; NADH; PA(16:1(9Z)/18:2(9Z,12Z)); PG(16:1(9Z)/18:2(9Z,12Z)); PGP(16:1(9Z)/18:2(9Z,12Z)); Palmitoleyl-CoA; Phosphate; Pyrophosphate; Water

Reactions and transport
1. NADH + Dihydroxyacetone phosphate + Hydrogen Ion => NAD + Glycerol 3-phosphate; catalyst: Glycerol-3-phosphate dehydrogenase [NAD(+)], cytoplasmic (Gpd1l)
2. Palmitoleyl-CoA + Glycerol 3-phosphate => Coenzyme A + LPA(16:1(9Z)/0:0); catalyst: Glycerol-3-phosphate acyltransferase 2, mitochondrial (Gpat2)
3. Linoleoyl-CoA + LPA(16:1(9Z)/0:0) => Coenzyme A + PA(16:1(9Z)/18:2(9Z,12Z)); catalyst: 1-acylglycerol-3-phosphate O-acyltransferase 1
4. Transport: PA(16:1(9Z)/18:2(9Z,12Z)) [Mitochondrial Outer Membrane] => PA(16:1(9Z)/18:2(9Z,12Z)) [Mitochondrial Inner Membrane]
5. PA(16:1(9Z)/18:2(9Z,12Z)) + Cytidine triphosphate => Pyrophosphate + CDP-DG(16:1(9Z)/18:2(9Z,12Z)); catalyst: Phosphatidate cytidylyltransferase (Cds2); EC 2.7.7.41
6. CDP-DG(16:1(9Z)/18:2(9Z,12Z)) + Glycerol 3-phosphate => Cytidine monophosphate + PGP(16:1(9Z)/18:2(9Z,12Z)); catalyst: CDP-diacylglycerol--glycerol-3-phosphate 3-phosphatidyltransferase (Pgs1); EC 2.7.8.5
7. Water + PGP(16:1(9Z)/18:2(9Z,12Z)) => PG(16:1(9Z)/18:2(9Z,12Z)) + Phosphate; catalyst: Phosphatidylglycerophosphatase and protein-tyrosine phosphatase 1 (Ptpmt1)
8. CDP-DG(18:1(9Z)/18:1(9Z)) + PG(16:1(9Z)/18:2(9Z,12Z)) => Cytidine monophosphate + CL(16:1(9Z)/18:2(9Z,12Z)/18:1(9Z)/18:1(9Z)); catalyst: Cardiolipin synthase (CMP-forming) (Crls1)

Linked pathways
Glycolysis via Dihydroxyacetone phosphate

References
PMID 15057822, PMID 22673903, PMID 15489334, PMID 15632090